AGORA2 Bacteroides vulgatus ERR2221272: genome-scale metabolic model of Bacteroides vulgatus ERR2221272 (version 2.01)
AGORA2 reconstructs the metabolism of human-associated microbes: drafts from KBase/ModelSEED refined with the DEMETER pipeline (Heinken et al. 2023, PMID 36658342).

The model has 1317 reactions, 1192 metabolites and 656 genes. Metabolites by compartment: cytosol 932, extracellular space 130, periplasm 130.

Subsystems (reactions, genes):
- Transport, periplasmatic: 235, 0
- Exchange/demand reaction: 140, 108
- Fatty acid synthesis: 110, 15
- Glycerophospholipid metabolism: 104, 12
- Nucleotide interconversion: 55, 30
- Cell wall biosynthesis: 38, 15
- Lipopolysaccharide biosynthesis: 30, 10
- Folate metabolism: 25, 22
- Valine, leucine, and isoleucine metabolism: 23, 11
- Ubiquinone and other terpenoid-quinone biosynthesis: 23, 5
- Vitamin B12 metabolism: 23, 10
- Glycolysis/gluconeogenesis: 23, 29
- Pyrimidine synthesis: 23, 18
- Arginine and proline metabolism: 20, 18
- Glycine, serine, alanine, and threonine metabolism: 20, 21
- Pentose phosphate pathway: 20, 21
- Starch and sucrose metabolism: 19, 13
- Peptide metabolism: 18, 6
- Aminosugar metabolism: 17, 32
- Citric acid cycle: 16, 14
- Fructose and mannose metabolism: 16, 23
- Methionine and cysteine metabolism: 15, 15
- NAD metabolism: 15, 12
- O-glycan degradation: 15, 0
- Pyruvate metabolism: 14, 15
- Histidine metabolism: 14, 13
- Pentose and glucuronate interconversions: 13, 14
- Purine synthesis: 12, 12
- Vitamin B2 metabolism: 12, 12
- Terpenoid backbone biosynthesis: 12, 9
- Phenylalanine metabolism: 11, 10
- Vitamin B6 metabolism: 10, 7
- CoA synthesis: 10, 9
- Alanine and aspartate metabolism: 10, 13
- Reactions with no subsystem: 10, 1
- Purine catabolism: 9, 9
- Pyrimidine catabolism: 9, 7
- Glutamate metabolism: 9, 15
- Urea cycle: 8, 4
- Thiamine metabolism: 8, 9
- Tryptophan metabolism: 8, 7
- Plant polysaccharide degradation: 8, 2
- Lysine metabolism: 7, 6
- Propanoate metabolism: 6, 12
- Biotin metabolism: 5, 6
- Galactose metabolism: 5, 34
- Glyoxylate and dicarboxylate metabolism: 5, 5
- Nucleotide salvage pathway: 4, 3
- Cholesterol metabolism: 4, 3
- Heme synthesis: 4, 0
- Drug metabolism: 4, 0
- Inositol phosphate metabolism: 4, 2
- Unassigned: 4, 9
- Bile acid metabolism: 3, 0
- Fatty acid oxidation: 3, 7
- Tyrosine metabolism: 3, 7
- Aminobenzoate degradation: 2, 4
- Glutathione metabolism: 2, 6
- Others: 2, 2
- Nucleotide sugar metabolism: 2, 7
- tRNA Charging: 2, 1
- Oxidative phosphorylation: 2, 0
- Bile acid synthesis: 2, 0
- Sulfur metabolism: 2, 3
- ROS detoxification: 2, 6
- Phosphonate and phosphinate metabolism: 1, 1
- Beta-alanine metabolism: 1, 1
- Butanoate metabolism: 1, 1
- Transport, extracellular: 1, 0
- Benzoate degradation: 1, 1
- Tetrahydrobiopterin metabolism: 1, 1
- Miscellaneous: 1, 1
- Aminophosphonate metabolism: 1, 1